Transport in Centipeda flueggei ATCC 43531
Subsystem of 638302.3 (emmamglass/ProbioticsAndWomensHealth), a genome-scale metabolic model of Centipeda flueggei ATCC 43531. It holds 38 reactions.
The model file names no subsystems; reactions are grouped by the subsystem or pathway that their identifiers have in BiGG, VMH, KEGG or MetaCyc, so a group may be only a fragment of its pathway.

reaction | equation | compartment | EC | gene rule | PMID
rxn13097_c: Vitamin B6 Transport (Plasma Membrane) | Pyridoxol [extracellular] ⇌ Pyridoxol [cytosol] | several | - | - | -
rxn12811_c: sulfate transport via sodium symport | 2 Na+ [extracellular] + Sulfate [extracellular] ⇌ 2 Na+ [cytosol] + Sulfate [cytosol] | several | - | - | -
rxn08947_c: manganese transport in via permease (no H+) | Mn2+ [extracellular] ⇌ Mn2+ [cytosol] | several | - | - | -
rxn29122_c: TRANS-RXN0-240.cp | BIOT [extracellular] ⇌ BIOT [cytosol] | several | - | - | -
rxn05616_c: magnesium transport in/out via permease (no H+) | Mg [extracellular] ⇌ Mg [cytosol] | several | 1.A.35.-.- | - | -
rxn05224_c: Riboflavin permease | Riboflavin [extracellular] ⇌ Riboflavin [cytosol] | several | - | - | -
rxn08069_c: adenosine transport via diffusion (extracellular to periplasm) | Adenosine [extracellular] ⇌ Adenosine [cytosol] | several | - | - | -
rxn09166_c: Pantothenate transport via diffusion (extracellular to periplasm) | PAN [extracellular] ⇌ PAN [cytosol] | several | - | - | -
rxn09019_c: nitrite Reductase (Menaquinole-8, periplasm) | H+ [extracellular] + Nitrite [extracellular] + 3 Menaquinol 8 [extracellular] → 3 Menaquinone 8 [cytosol] + 2 H2O [cytosol] + NH3 [cytosol] | several | - | - | -
rxn30531_c: Trithionate Reductase | Trithionate [extracellular] + Menaquinol 8 [extracellular] ⇌ Sulfite [cytosol] + H2S2O3 [cytosol] + Menaquinone 8 [cytosol] | several | - | - | -
rxn09300_c: Thiamine transport via diffusion (extracellular to periplasm) | Thiamin [extracellular] ⇌ Thiamin [cytosol] | several | - | - | -
rxn05245_c: Trans-Rxnbwi-115362.Ce.Maizeexp.Val_Val | L-Valine [extracellular] ⇌ L-Valine [cytosol] | several | - | - | -
rxn47074_c: Cotransport of L-cysteine and H+ | 2 L-Cysteine [extracellular] + 2 H+ [extracellular] ⇌ 2 H+ [cytosol] + 2 L-Cysteine [cytosol] | several | - | - | -
rxn08241_c: cobalt (Co+2) transport via diffusion (extracellular to periplasm) | Co2+ [extracellular] ⇌ Co2+ [cytosol] | several | - | - | -
rxn44825_c: Cotransport of L-histidine and H+ | 2 H+ [extracellular] + 2 L-Histidine [extracellular] ⇌ 2 H+ [cytosol] + 2 L-Histidine [cytosol] | several | - | - | -
rxn08317_c: deoxycytidine transport via diffusion (extracellular to periplasm) | Deoxycytidine [extracellular] ⇌ Deoxycytidine [cytosol] | several | - | - | -
rxn31585_c: Light_rxn_2 | 3 ADP [cytosol] + 3 Phosphate [extracellular] + 14 H+ [extracellular] ⇌ 3 H2O [cytosol] + 3 ATP [cytosol] + 11 H+ [cytosol] | several | - | - | -
rxn29888_c: Folate Transport (Plasma Membrane) | Folate [extracellular] ⇌ Folate [cytosol] | several | - | - | -
rxn32452_c: Nicotinamide acid uptake | Nicotinamide [extracellular] ⇌ Nicotinamide [cytosol] | several | - | - | -
rxn05222_c: tryptophan uptake | L-Tryptophan [extracellular] ⇌ L-Tryptophan [cytosol] | several | - | - | -
rxn09339_c: L-tyrosine transport via diffusion (extracellular to periplasm) | L-Tyrosine [extracellular] ⇌ L-Tyrosine [cytosol] | several | - | - | -
rxn31584_c: Light_rxn_1 | 2 NADPH [cytosol] + O2 [cytosol] + 14 H+ [cytosol] → 2 H2O [extracellular] + 2 NADP [cytosol] + 12 H+ [extracellular] | several | - | - | -
rxn47471_c: Cotransport of L-methionine and H+ | 2 L-Methionine [extracellular] + 2 H+ [extracellular] ⇌ 2 L-Methionine [cytosol] + 2 H+ [cytosol] | several | - | - | -
rxn08233_c: Chloride/Proton Antiport | 2 Cl- [extracellular] + H+ [extracellular] ⇌ H+ [cytosol] + 2 Cl- [cytosol] | several | - | - | -
rxn46214_c: Cotransport of L-leucine and H+ | 2 L-Leucine [extracellular] + 2 H+ [extracellular] ⇌ 2 H+ [cytosol] + 2 L-Leucine [cytosol] | several | - | - | -
rxn08186_c: calcium (Ca+2) transport via diffusion (extracellular to periplasm) | Ca2+ [extracellular] ⇌ Ca2+ [cytosol] | several | - | - | -
rxn40745_c: Cotransport of L-phenylalanine and H+ | 2 L-Phenylalanine [extracellular] + 2 H+ [extracellular] ⇌ 2 L-Phenylalanine [cytosol] + 2 H+ [cytosol] | several | - | - | -
rxn47859_c: Cotransport of L-alanine and H+ | 2 L-Alanine [extracellular] + 2 H+ [extracellular] ⇌ 2 L-Alanine [cytosol] + 2 H+ [cytosol] | several | - | - | -
rxn42058_c: Cotransport of L-glycine and H+ | 2 Glycine [extracellular] + 2 H+ [extracellular] ⇌ 2 Glycine [cytosol] + 2 H+ [cytosol] | several | - | - | -
rxn34491_c: Asparagine/Na+ symporter | L-Asparagine [extracellular] + Na+ [extracellular] ⇌ L-Asparagine [cytosol] + Na+ [cytosol] | several | - | - | -
rxn27379_c: sodium independent glutamine/arginine exchange | L-Arginine [extracellular] + L-Glutamine [extracellular] ⇌ L-Arginine [cytosol] + L-Glutamine [cytosol] | several | - | - | -
rxn10577_c: Nitrogen exchange, diffusion | N2 [extracellular] ⇌ N2 [cytosol] | several | - | - | -
rxn09865_c: aspartate-glutamate peroxisomal shuttle | L-Glutamate [extracellular] + L-Aspartate [extracellular] ⇌ L-Glutamate [cytosol] + L-Aspartate [cytosol] | several | - | - | -
rxn05241_c: L-Isoleucine Transport In Via Sodium Symport | L-Isoleucine [extracellular] + Na+ [extracellular] ⇌ L-Isoleucine [cytosol] + Na+ [cytosol] | several | - | - | -
rxn09306_c: L-threonine  via sodium symport (periplasm) | L-Threonine [extracellular] + Na+ [extracellular] ⇌ L-Threonine [cytosol] + Na+ [cytosol] | several | - | - | -
rxn05221_c: Na+/Proline-L Symporter | L-Proline [extracellular] + Na+ [extracellular] ⇌ L-Proline [cytosol] + Na+ [cytosol] | several | - | - | -
rxn42988_c: Cotransport of L-serine and H+ | 2 L-Serine [extracellular] + 2 H+ [extracellular] ⇌ 2 L-Serine [cytosol] + 2 H+ [cytosol] | several | - | - | -
rxn08856_c: L-lysine transport via diffusion (extracellular to periplasm) | L-Lysine [extracellular] ⇌ L-Lysine [cytosol] | several | - | - | -